# Glycerolipid metabolism - Francisella tularensis subsp. novicida DPG 3A-IS
KEGG pathway fty00561
Organism: Francisella tularensis subsp. novicida DPG 3A-IS (Prokaryotes > Bacteria > other Gammaproteobacteria > Francisella)
Projected from a reference pathway through KEGG orthologs, so not all of it need apply to this organism.
Class: Metabolism > Lipid metabolism

[Reactions]
- 1-Acyl-sn-glycerol 3-phosphate => Phosphatidate. Phosphatidate + CoA <=> 1-Acyl-sn-glycerol 3-phosphate + Acyl-CoA (R02241, EC 2.3.1.51). Catalysed by 1-acyl-sn-glycerol-3-phosphate acyltransferase: CH70_152, CH70_153.
- Glycerol => sn-Glycerol 3-phosphate. ATP + Glycerol <=> ADP + sn-Glycerol 3-phosphate (R00847, EC 2.7.1.30). Catalysed by glycerol kinase: glpK (CH70_328).
- Acyl phosphate + sn-Glycerol 3-phosphate => 1-Acyl-sn-glycerol 3-phosphate. Acyl phosphate + sn-Glycerol 3-phosphate <=> 1-Acyl-sn-glycerol 3-phosphate + Orthophosphate (R12241, EC 2.3.1.275). Catalysed by acyl phosphate:glycerol-3-phosphate acyltransferase: plsY (CH70_833).
- D-Glycerate => 2-Phospho-D-glycerate. D-Glycerate + ATP <=> 2-Phospho-D-glycerate + ADP (R08572, EC 2.7.1.165). Catalysed by glycerate 2-kinase: CH70_1375.
- Acyl-[acyl-carrier protein] => Acyl phosphate. Acyl-[acyl-carrier protein] + Orthophosphate <=> Acyl phosphate + Acyl-carrier protein (R12240, EC 2.3.1.274). Catalysed by phosphate acyltransferase: plsX (CH70_607).
